Cardiolipin Biosynthesis CL(i-15:0/a-17:0/18:0/a-25:0) (SMP0422244)

Organism: Mus musculus
Category: Metabolite Pathway / Metabolic

Description:
Cardiolipin (CL) is an important component of the inner mitochondrial membrane where it constitutes about 20% of the total lipid composition. It is essential for the optimal function of numerous enzymes that are involved in mitochondrial energy metabolism (Wikipedia). Cardiolipin biosynthesis occurs mainly in the mitochondria, but there also exists an alternative synthesis route for CDP-diacylglycerol that takes place in the endoplasmic reticulum. This second route may supplement this pathway. All membrane-localized enzymes are coloured dark green in the image. First, dihydroxyacetone phosphate (or glycerone phosphate) from glycolysis is used by the cytosolic enzyme glycerol-3-phosphate dehydrogenase [NAD(+)] to synthesize sn-glycerol 3-phosphate. Second, the mitochondrial outer membrane enzyme glycerol-3-phosphate acyltransferase esterifies an acyl-group to the sn-1 position of sn-glycerol 3-phosphate to form 1-acyl-sn-glycerol 3-phosphate (lysophosphatidic acid or LPA). Third, the enzyme 1-acyl-sn-glycerol-3-phosphate acyltransferase converts LPA into phosphatidic acid (PA or 1,2-diacyl-sn-glycerol 3-phosphate) by esterifying an acyl-group to the sn-2 position of the glycerol backbone. PA is then transferred to the inner mitochondrial membrane to continue cardiolipin synthesis. Fourth, magnesium-dependent phosphatidate cytidylyltransferase catalyzes the conversion of PA into CDP-diacylglycerol. Fifth, CDP-diacylglycerol--glycerol-3-phosphate 3-phosphatidyltransferase synthesizes phosphatidylglycerophosphate (PGP). Sixth, phosphatidylglycerophosphatase and protein-tyrosine phosphatase dephosphorylates PGP to form phosphatidylglycerol (PG). Last, cardiolipin synthase catalyzes the synthesis of cardiolipin by transferring a phosphatidyl group from a second CDP-diacylglycerol to PG. It requires a divalent metal cation cofactor.

References:
PMID 3027100, PMID 3755721, PMID 3015943, PMID 1721057, PMID 16682971, PMID 16141072